Methane metabolism in Roseburia intestinalis M50/1
Subsystem of Roseburia_intestinalis_M50/1_SEED_model (LuisSoares/MMinte), a genome-scale metabolic model of Roseburia intestinalis M50/1. It holds 4 reactions and 10 genes.
The model file names no subsystems; reactions are grouped by the subsystem or pathway that their identifiers have in BiGG, VMH, KEGG or MetaCyc, so a group may be only a fragment of its pathway.

1. D-Xylulose-5-phosphate:formaldehyde glycolaldehydetransferase, EC 2.2.1.3
   Formaldehyde + D-Xylulose5-phosphate <-> Glyceraldehyde3-phosphate + Glycerone  (cytosol_0)
   Genes: RefSeq.657315.3.FP929049.CDS.2528737.2530446.rev

2. D fructose 1 6 bisphosphate D glyceraldehyde 3 phosphate lyase glycerone phosphate forming, EC 4.1.2.13
   D-fructose-1,6-bisphosphate <-> Glycerone-phosphate + Glyceraldehyde3-phosphate  (cytosol_0)
   Genes: fig|657315.3.peg.158

3. ATP:D-fructose-6-phosphate 1-phosphotransferase, EC 2.7.1.11
   ATP + D-fructose-6-phosphate <-> ADP + H+ + D-fructose-1,6-bisphosphate  (cytosol_0)
   Genes: fig|657315.3.peg.2075 or fig|657315.3.peg.2074 or fig|657315.3.peg.1313 or RefSeq.657315.3.FP929049.CDS.4099423.4100496.fwd or fig|657315.3.peg.957 or RefSeq.657315.3.FP929049.CDS.3730180.3731154.fwd

4. D-Fructose-1,6-bisphosphate 1-phosphohydrolase, EC 3.1.3.11
   H2O + D-fructose-1,6-bisphosphate -> Phosphate + D-fructose-6-phosphate  (cytosol_0)
   Genes: fig|657315.3.peg.2422 or fig|657315.3.peg.1119